A KEGG organism pathway
Organism: Variovorax sp. EBFNA2 (Prokaryotes > Bacteria > Betaproteobacteria > Variovorax)
Derived from the reference map by orthology, which does not show that the pathway is active here.
Only part of this genome's gene assignments is listed here.

Reactions:
  1-Acyl-sn-glycerol 3-phosphate => Phosphatidate. Phosphatidate + CoA <=> 1-Acyl-sn-glycerol 3-phosphate + Acyl-CoA (R02241, EC 2.3.1.51). Catalysed by 1-acyl-sn-glycerol-3-phosphate acyltransferase: RZE79_26270, RZE79_27345.
  Glycerol => sn-Glycerol 3-phosphate. ATP + Glycerol <=> ADP + sn-Glycerol 3-phosphate (R00847, EC 2.7.1.30). Catalysed by glycerol kinase: glpK (RZE79_11455).
  Acyl phosphate + sn-Glycerol 3-phosphate => 1-Acyl-sn-glycerol 3-phosphate. Acyl phosphate + sn-Glycerol 3-phosphate <=> 1-Acyl-sn-glycerol 3-phosphate + Orthophosphate (R12241, EC 2.3.1.275). Catalysed by acyl phosphate:glycerol-3-phosphate acyltransferase: plsY (RZE79_23030).
  1,2-Diacyl-sn-glycerol => 3-D-Glucosyl-1,2-diacylglycerol. UDP-glucose + 1,2-Diacyl-sn-glycerol <=> UDP + 3-D-Glucosyl-1,2-diacylglycerol (R02689, EC 2.4.1.315). Catalysed by processive 1,2-diacylglycerol beta-glucosyltransferase: RZE79_28570.
  3-D-Glucosyl-1,2-diacylglycerol => Diglucosyldiacylglycerol. 3-D-Glucosyl-1,2-diacylglycerol + UDP-glucose <=> Diglucosyldiacylglycerol + UDP (R04377, EC 2.4.1.315). Catalysed by processive 1,2-diacylglycerol beta-glucosyltransferase: RZE79_28570.
  Acyl-[acyl-carrier protein] => Acyl phosphate. Acyl-[acyl-carrier protein] + Orthophosphate <=> Acyl phosphate + Acyl-carrier protein (R12240, EC 2.3.1.274). Catalysed by phosphate acyltransferase: plsX (RZE79_23875).

The pathway described above: Glycerolipid metabolism - Variovorax sp. EBFNA2
KEGG pathway vae00561
Class: Metabolism > Lipid metabolism
